One subsystem of rc_C_griseus (natJimenez/eukaryo_methods), a genome-scale metabolic model of an organism or community that the file does not name: 8 reactions and 24 genes.
The model file names no subsystems; reactions are grouped by the subsystem or pathway that their identifiers have in BiGG, VMH, KEGG or MetaCyc, so a group may be only a fragment of its pathway.

1. (S)-methylmalonyl-coA decarboxylase, EC 4.1.1.94
   (S)-methylmalonyl-CoA + H+ → CO2 + propanoyl-CoA  (system)
   Genes: EGW02092.1

2. Propionyladenylate:CoA propionyltransferase, EC 6.2.1.1, 6.2.1.17
   Propionyladenylate + CoA ⇌ AMP + propanoyl-CoA  (system)
   Genes: EGW06876.1 or EGW02764.1 or EGW03218.1 or EGW03217.1

3. propanoyl-CoA:electron-transfer flavoprotein 2,3-oxidoreductase, EC 1.3.8.1
   Electron-transferring flavoprotein + propanoyl-CoA ⇌ acryloyl-CoA + Reduced electron-transferring flavoprotein  (system)
   Genes: EGW10595.1

4. isopropanol dehydrogenase;propan-2-ol:NADP+ oxidoreductase, EC 1.1.1.80
   propan-2-ol + NADP+ ⇌ acetone + NADPH + H+  (system)
   Genes: EGW14413.1 or EGW15111.1 or EGW15117.1

5. 2-hydroxybutyrate:NAD+ oxidoreductase, EC 1.1.1.27
   (S)-2-hydroxybutanoate + NAD+ ⇌ 2-oxobutanoate + NADH + H+  (system)
   Genes: EGW00382.1 or EGW00567.1 or EGV91814.1 or EGW00383.1 or EGW03761.1 or EGW00384.1

6. ATP:propanoate adenylyltransferase, EC 6.2.1.1, 6.2.1.17
   ATP + propanoate ⇌ Propionyladenylate + diphosphate  (system)
   Genes: EGW06876.1 or EGW02764.1 or EGW03218.1 or EGW03217.1

7. Lactaldehyde:NAD+ 1-oxidoreductase, EC 1.1.1.21
   Lactaldehyde + NAD+ ⇌ methylglyoxal + NADH + H+  (system)
   Genes: EGV95094.1 or EGV94590.1 or EGV98808.1 or EGW14051.1 or EGV95095.1 or EGW14052.1 or EGW14053.1

8. methylglyoxal reductase
   methylglyoxal + NADPH + H+ → hydroxyacetone + NADP+  (system)
   Genes: EGV98808.1 or EGW01393.1 or EGW12424.1 or EGW14051.1 or EGW14052.1 or EGW14053.1

Genes: EGW02092.1, EGV98808.1, EGW01393.1, EGW12424.1, EGW14051.1, EGW14052.1, EGW14053.1, EGW14413.1, EGW15111.1, EGW15117.1, EGW06876.1, EGW02764.1, EGW03218.1, EGW03217.1, EGW00382.1, EGW00567.1, EGV91814.1, EGW00383.1, EGW03761.1, EGW00384.1, EGV95094.1, EGV94590.1, EGV95095.1, EGW10595.1

Subsystem: Propanoate metabolism